Path2Models BMID000000142798: Glycerolipid metabolism
Organism: Enterobacter cloacae subsp. cloacae ENHKU01
12 reactions and 11 genes.
The model assigns no subsystems; reactions are grouped by the KEGG pathway of their KEGG reaction, so a group may be only a fragment of its pathway. Arrows are two-way because the pipeline did not curate directions.

1. ATP:(R)-glycerate 3-phosphotransferase, EC 2.7.1.31
   H(+) + 3-phospho-D-glycerate + ADP ⇌ D-glycerate + ATP  (intracellular)
   Genes: ECENHK_17830

2. ATP:glycerone phosphotransferase, EC 2.7.1.29
   H(+) + ADP + glycerone phosphate ⇌ ATP + glycerone  (intracellular)
   Genes: ECENHK_19805

3. glycerol:NAD+ 2-oxidoreductase, EC 1.1.1.1, 1.1.1.14, 1.1.1.287, 1.1.1.6, 1.1.99.22
   H(+) + NADH(2-) + glycerone ⇌ NAD(+) + alditol  (intracellular)
   Genes: ECENHK_21580

4. ATP:glycerol 3-phosphotransferase, EC 2.7.1.30
   H(+) + sn-glycerol 3-phosphate(2-) + ADP ⇌ ATP + alditol  (intracellular)
   Genes: ECENHK_21675

5. glycerol:NADP+ 2-oxidoreductase (glycerone-forming), EC 1.1.1.-, 1.1.1.156
   H(+) + glycerone + NADPH ⇌ NADP(+) + alditol  (intracellular)
   Genes: ECENHK_21580

6. sn-glycerol-3-phosphate phosphohydrolase, EC 3.1.3.21
   H2O + sn-glycerol 3-phosphate(2-) ⇌ alditol + phosphate  (intracellular)
   Genes: ECENHK_21675

7. Digalactosyl-diacylglycerol galactohydrolase, EC 3.2.1.22
   3-[alpha-D-galactosyl-(1->6)-beta-D-galactosyl]-1,2-diacyl-sn-glycerol + H2O ⇌ D-galactopyranose + 1,2-diacyl-3-beta-D-galactosyl-sn-glycerol  (intracellular)
   Genes: ECENHK_21800

8. acyl-CoA:1-acyl-sn-glycerol-3-phosphate 2-O-acyltransferase, EC 2.3.1.51
   a 1,2-diacylglycerol-3-phosphate + CoA ⇌ 1-acyl-sn-glycerol 3-phosphate + acyl-CoA  (intracellular)
   Genes: ECENHK_18855

9. acyl-CoA:sn-glycerol-3-phosphate 1-O-acyltransferase, EC 2.3.1.15
   CoA + 1-acyl-sn-glycerol 3-phosphate ⇌ acyl-CoA + sn-glycerol 3-phosphate(2-)  (intracellular)
   Genes: ECENHK_01560 or ECENHK_08525 or ECENHK_19035

10. Phosphatidylglycerol:membrane-derived-oligosaccharide-D-glucose glycerophosphotransferase, EC 2.7.8.20
   Diglucosyl-diacylglycerol + sn-glycerol 3-phosphate(2-) ⇌ Glycerophosphoglycoglycerolipid + 1,2-diacyl-sn-glycerol  (intracellular)
   Genes: ECENHK_03195

11. ATP:1,2-diacylglycerol 3-phosphotransferase, EC 2.7.1.107
   H(+) + a 1,2-diacylglycerol-3-phosphate + ADP ⇌ ATP + 1,2-diacyl-sn-glycerol  (intracellular)
   Genes: ECENHK_01565

12. 1,2-diacyl-sn-glycerol 3-phosphate phosphohydrolase, EC 3.1.3.4, 3.1.3.81
   1,2-diacyl-sn-glycerol + phosphate ⇌ a 1,2-diacylglycerol-3-phosphate + H2O  (intracellular)
   Genes: ECENHK_01565